superoxide radicals degradation in an organism or community that the file does not name
Subsystem of GCA_000024945.1 (dienerlab/2026_strain_course), a genome-scale metabolic model of an organism or community that the file does not name. It holds 5 reactions and 3 genes.

1. hydrogen-peroxide:hydrogen-peroxide oxidoreductase (rxn00006_c0), EC 1.11.1.6, 1.11.1.21
   2 H2O2 → 2 H2O + O2  (cytosol)
   Genes: CP001820_1_1747 or CP001820_1_776
   KEGG R00009; MetaNetX MNXR96455

2. methanol:hydrogen-peroxide oxidoreductase (rxn00427_c0), EC 1.11.1.6, 1.11.1.21
   H2O2 + Methanol → 2 H2O + Formaldehyde  (cytosol)
   Genes: CP001820_1_1747 or CP001820_1_776
   KEGG R00602; MetaNetX MNXR103159

3. Hydorogen-peroxide:hydrogen-peroxide oxidoreductase (rxn01932_c0), EC 1.11.1.6, 1.11.1.21
   3 O2 + 2 3-Hydroxyanthranilate → 3 H2O2 + Cinnavalininate  (cytosol)
   Genes: CP001820_1_1747 or CP001820_1_776

4. Hydorogen-peroxide:hydrogen-peroxide oxidoreductase (rxn11962_c0), EC 1.11.1.6, 1.11.1.21
   4 O2 + 2 3-Hydroxyanthranilate → 2 H+ + 2 H2O2 + 2 O2- + Cinnavalininate  (cytosol)
   Genes: CP001820_1_1747 or CP001820_1_776

5. Superoxide:superoxide oxidoreductase (rxn00206_c0), EC 1.15.1.1
   2 H+ + 2 O2- → H2O2 + O2  (cytosol)
   Genes: CP001820_1_1724

Genes: CP001820_1_1747, CP001820_1_776, CP001820_1_1724